Bacillus anthracis str. 'Ames Ancestor' SEED model (ModelSEED/ProjectNotebooks): Reactions with no subsystem (part 1 of 24)
Organism: Bacillus anthracis str. 'Ames Ancestor'
701 reactions and 564 genes.

reaction | equation | compartment | EC | gene rule | PMID
rxn05313: PIt8 | Phosphate [extracellular] + 3 Na+ [extracellular] <=> Phosphate [cytosol] + 3 Na+ [cytosol] | several | 2.A.58.-.- | peg.1042 | -
rxn08851: Lysophospholipase L2 (2-acylglycerophosphoglycerol, n-C18:1) | H2O + 2-Acyl-sn-glycero-3-phosphoglycerol octadec-11-enoyl <=> H+ + Glycerophosphoglycerol + octadecenoate | cytosol | 3.1.1.5 | (peg.2012) or (peg.4937) | -
rxn10373: Lysophospholipase L2 (2-acylglycerophosphoglycerol, n-C18:0) | H2O + 2-Acyl-sn-glycero-3-phosphoglycerol octadecanoyl <=> H+ + Glycerophosphoglycerol + ocdca_C18H35O2 | cytosol | 3.1.1.5 | (peg.2012) or (peg.4937) | -
rxn08810: Lysophospholipase L1 (2-acylglycerophosphoglycerol, n-C12:0) (periplasm) | H2O + 1-Acyl-sn-glycero-3-phosphoglycerol dodecanoyl <=> H+ + ddca + Glycerophosphoglycerol | cytosol | 3.1.1.5 | (peg.2012) or (peg.4937) | -
rxn08803: Lysophospholipase L1 (2-acylglycerophosphoethanolamine, n-C12:0) (periplasm) | H2O + 1-Acyl-sn-glycero-3-phosphoethanolamine dodecanoyl <=> H+ + Glycerophosphoethanolamine + ddca | cytosol | 3.1.1.5 | (peg.2012) or (peg.4937) | -
rxn08842: Lysophospholipase L2 (2-acylglycerophosphoethanolamine, n-C16:1) | H2O + 2-Acyl-sn-glycero-3-phosphoethanolamine hexadec-9-enoyl <=> H+ + Glycerophosphoethanolamine + hexadecenoate | cytosol | 3.1.1.5 | (peg.2012) or (peg.4937) | -
rxn08807: Lysophospholipase L1 (2-acylglycerophosphoethanolamine, n-C16:1) (periplasm) | H2O + 1-Acyl-sn-glycero-3-phosphoethanolamine hexadec-9-enoyl <=> H+ + Glycerophosphoethanolamine + hexadecenoate | cytosol | 3.1.1.5 | (peg.2012) or (peg.4937) | -
rxn08809: Lysophospholipase L1 (2-acylglycerophosphoethanolamine, n-C18:1) (periplasm) | H2O + L-2-Lysophosphatidylethanolamine <=> H+ + Glycerophosphoethanolamine + octadecenoate | cytosol | 3.1.1.5 | (peg.2012) or (peg.4937) | -
rxn08844: Lysophospholipase L2 (2-acylglycerophosphoethanolamine, n-C18:1) | H2O + 2-Acyl-sn-glycero-3-phosphoethanolamine octadec-11-enoyl <=> H+ + Glycerophosphoethanolamine + octadecenoate | cytosol | 3.1.1.5 | (peg.2012) or (peg.4937) | -
rxn08805: Lysophospholipase L1 (2-acylglycerophosphoethanolamine, n-C14:1) (periplasm) | H2O + 1-Acyl-sn-glycero-3-phosphoethanolamine tetradec-7-enoyl <=> H+ + Glycerophosphoethanolamine + tetradecenoate | cytosol | 3.1.1.5 | (peg.2012) or (peg.4937) | -
rxn08840: Lysophospholipase L2 (2-acylglycerophosphoethanolamine, n-C14:1) | H2O + 2-Acyl-sn-glycero-3-phosphoethanolamine tetradec-7-enoyl <=> H+ + Glycerophosphoethanolamine + tetradecenoate | cytosol | 3.1.1.5 | (peg.2012) or (peg.4937) | -
rxn10372: Lysophospholipase L2 (2-acylglycerophosphoethanolamine, n-C18:0) | H2O + 2-Acyl-sn-glycero-3-phosphoethanolamine (n-C18:0) <=> H+ + Glycerophosphoethanolamine + ocdca_C18H35O2 | cytosol | 3.1.1.5 | (peg.2012) or (peg.4937) | -
rxn08806: Lysophospholipase L1 (2-acylglycerophosphoethanolamine, n-C16:0) (periplasm) | H2O + 1-Acyl-sn-glycero-3-phosphoethanolamine hexadecanoyl <=> H+ + Palmitate + Glycerophosphoethanolamine | cytosol | 3.1.1.5 | (peg.2012) or (peg.4937) | -
rxn08813: Lysophospholipase L1 (2-acylglycerophosphoglycerol, n-C16:0) (periplasm) | H2O + 1-Acyl-sn-glycero-3-phosphoglycerol hexadecanoyl <=> H+ + Palmitate + Glycerophosphoglycerol | cytosol | 3.1.1.5 | (peg.2012) or (peg.4937) | -
rxn08820: Lysophospholipase L2 (2-acylglycerophosphotidate, n-C16:0) | H2O + 2-hexadecanoyl-sn-glycerol 3-phosphate <=> H+ + Glycerol-3-phosphate + Palmitate | cytosol | 3.1.1.5 | (peg.2012) or (peg.4937) | -
rxn08800: Lysophospholipase L1 (2-acylglycerophosphotidate, n-C16:1) (periplasm) | H2O + 1-hexadec-9-enoyl-sn-glycerol 3-phosphate <=> H+ + Glycerol-3-phosphate + hexadecenoate | cytosol | 3.1.1.5 | (peg.2012) or (peg.4937) | -
rxn08823: Lysophospholipase L2 (2-acylglycerophosphotidate, n-C18:1) | H2O + 2-octadec-11-enoyl-sn-glycerol 3-phosphate <=> H+ + Glycerol-3-phosphate + octadecenoate | cytosol | 3.1.1.5 | (peg.2012) or (peg.4937) | -
rxn09113: Phosphatidylglycerol synthase (n-C18:0) | Glycerol-3-phosphate + CDP-1,2-dioctadecanoylglycerol <=> CMP + Phosphatidylglycerophosphate dioctadecanoyl | cytosol | 2.7.8.5 | peg.3898 | -
rxn10368: Lysophospholipase L1 (2-acylglycerophosphotidate, n-C18:0) (periplasm) | H2O + 1-octadecanoyl-sn-glycerol 3-phosphate <=> H+ + Glycerol-3-phosphate + ocdca_C18H35O2 | cytosol | 3.1.1.5 | (peg.2012) or (peg.4937) | -
rxn08547: glycerol-3-phosphate acyltransferase (C14:0) | Glycerol-3-phosphate + Myristoyl-ACP => ACP + 1-tetradecanoyl-sn-glycerol 3-phosphate | cytosol | 2.3.1.15 | (peg.3394 and peg.3967) or (peg.3662 and peg.3967) | -
rxn05408: 2-methylpropionyl-CoA:[acyl-carrier-protein] transferase | Isobutyryl-CoA + ACP <=> CoA + isobutyryl-ACP | cytosol | 2.3.1.0 | peg.3966 | -
rxn05409: 2-methylpropionyl-ACP:malonyl-[acyl-carrier-protein] C-acyltransferase (decarboxylating) | H+ + Malonyl-acyl-carrierprotein- + isobutyryl-ACP => CO2 + ACP + 4-methyl-3-oxo-pentanoyl-ACP | cytosol | 2.3.1.0 | peg.1397 and peg.1398 | -
rxn05383: 3-methylbutanoyl-CoA:[acyl-carrier-protein] transferase | Isovaleryl-CoA + ACP <=> CoA + isovaleryl-ACP | cytosol | 2.3.1.0 | peg.3966 | -
rxn05384: 3-methylbutanoyl-ACP:malonyl-[acyl-carrier-protein] C-acyltransferase (decarboxylating) | H+ + Malonyl-acyl-carrierprotein- + isovaleryl-ACP => CO2 + ACP + 5-methyl-3-oxo-hexanoyl-ACP | cytosol | 2.3.1.0 | peg.1397 and peg.1398 | -
rxn05456: 14-methyl-pentadecanoyl-ACP:[acyl-carrier-protein] transferase | CoA + 14-methyl-pentadecanoyl-ACP <=> fa6coa + ACP | cytosol | 2.3.1.0 | peg.3966 | -
rxn10219: isohexadecanoyl-1-acylglycerol-3-phosphate O-acyltransferase | fa6coa + 1-isohexadecanoyl-sn-glycerol 3-phosphate => CoA + 1,2-diisohexadecanoyl-sn-glycerol 3-phosphate | cytosol | 2.3.1.51 | (peg.2366) or (peg.509) | -
rxn10225: isohexadecanoyl-phosphatidate cytidylyltransferase | CTP + 1,2-diisohexadecanoyl-sn-glycerol 3-phosphate <=> PPi + CDP-1,2-diisohexadecanoylglycerol | cytosol | 2.7.7.41 | peg.3937 | -
rxn10264: isohexadecanoyl-CDPdiacylglycerol:sn-glycerol-3-phosphate 3-phosphatidyltransferase | Glycerol-3-phosphate + CDP-1,2-diisohexadecanoylglycerol <=> CMP + Diisohexadecanoylphosphatidylglycerophosphate | cytosol | 2.7.8.5 | peg.3898 | -
rxn10231: isohexadecanoyl-CDPdiacylglycerol-serine O-phosphatidyltransferase | L-Serine + CDP-1,2-diisohexadecanoylglycerol => CMP + H+ + Diisohexadecanoylphosphatidylserine | cytosol | 2.7.8.8 | (peg.1200) or (peg.1626) | -
rxn10237: isohexadecanoyl-phosphatidylserine decarboxylase | 2 H+ + Diisohexadecanoylphosphatidylserine <=> CO2 + Diisohexadecanoylphosphatidylethanolamine | cytosol | 4.1.1.65 | peg.4521 | -
rxn10258: isohexadecanoyl-Diacylglycerol kinase | ATP + 1,2-Diisohexadecanoyl-sn-glycerol <=> ADP + 1,2-diisohexadecanoyl-sn-glycerol 3-phosphate | cytosol | 2.7.1.107 | peg.4483 | -
rxn10210: isohexadecanoyl-glycerol-3-phosphate O-acyltransferase | Glycerol-3-phosphate + fa6coa => CoA + 1-isohexadecanoyl-sn-glycerol 3-phosphate | cytosol | 2.3.1.15 | (peg.3394 and peg.3967) or (peg.3662 and peg.3967) | -
rxn05455: 12-methyl-tridecanoyl-ACP:[acyl-carrier-protein] transferase | CoA + 12-methyl-tridecanoyl-ACP <=> fa1coa + ACP | cytosol | 2.3.1.0 | peg.3966 | -
rxn10207: isotetradecanoyl-glycerol-3-phosphate O-acyltransferase | Glycerol-3-phosphate + fa1coa => CoA + 1-isotetradecanoyl-sn-glycerol 3-phosphate | cytosol | 2.3.1.15 | (peg.3394 and peg.3967) or (peg.3662 and peg.3967) | -
rxn10216: isotetradecanoyl-1-acylglycerol-3-phosphate O-acyltransferase | fa1coa + 1-isotetradecanoyl-sn-glycerol 3-phosphate => CoA + 1,2-diisotetradecanoyl-sn-glycerol 3-phosphate | cytosol | 2.3.1.51 | (peg.2366) or (peg.509) | -
rxn10255: isotetradecanoyl-Diacylglycerol kinase | ATP + 1,2-Diisotetradecanoyl-sn-glycerol <=> ADP + 1,2-diisotetradecanoyl-sn-glycerol 3-phosphate | cytosol | 2.7.1.107 | peg.4483 | -
rxn10222: isotetradecanoyl-phosphatidate cytidylyltransferase | CTP + 1,2-diisotetradecanoyl-sn-glycerol 3-phosphate <=> PPi + CDP-1,2-diisotetradecanoylglycerol | cytosol | 2.7.7.41 | peg.3937 | -
rxn10261: isotetradecanoyl-CDPdiacylglycerol:sn-glycerol-3-phosphate 3-phosphatidyltransferase | Glycerol-3-phosphate + CDP-1,2-diisotetradecanoylglycerol <=> CMP + Diisotetradecanoylphosphatidylglycerophosphate | cytosol | 2.7.8.5 | peg.3898 | -
rxn10228: isotetradecanoyl-CDPdiacylglycerol-serine O-phosphatidyltransferase | L-Serine + CDP-1,2-diisotetradecanoylglycerol => CMP + H+ + Diisotetradecanoylphosphatidylserine | cytosol | 2.7.8.8 | (peg.1200) or (peg.1626) | -
rxn10234: isotetradecanoyl-phosphatidylserine decarboxylase | 2 H+ + Diisotetradecanoylphosphatidylserine <=> CO2 + Diisotetradecanoylphosphatidylethanolamine | cytosol | 4.1.1.65 | peg.4521 | -
rxn05458: hexadecanoyl-ACP:[acyl-carrier-protein] transferase | CoA + hexadecanoyl-acp <=> Palmitoyl-CoA + ACP | cytosol | 2.3.1.2 | peg.3966 | -
rxn10202: palmitoyl-glycerol-3-phosphate O-acyltransferase | Glycerol-3-phosphate + Palmitoyl-CoA => CoA + 1-hexadecanoyl-sn-glycerol 3-phosphate | cytosol | 2.3.1.15 | (peg.3394 and peg.3967) or (peg.3662 and peg.3967) | -
rxn08799: Lysophospholipase L1 (2-acylglycerophosphotidate, n-C16:0) (periplasm) | H2O + 1-hexadecanoyl-sn-glycerol 3-phosphate <=> H+ + Glycerol-3-phosphate + Palmitate | cytosol | 3.1.1.5 | (peg.2012) or (peg.4937) | -
rxn08818: Lysophospholipase L2 (2-acylglycerophosphotidate, n-C14:0) | H2O + 2-tetradecanoyl-sn-glycerol 3-phosphate <=> H+ + Glycerol-3-phosphate + Myristic acid | cytosol | 3.1.1.5 | (peg.2012) or (peg.4937) | -
rxn10259: isoheptadecanoyl-CDPdiacylglycerol:sn-glycerol-3-phosphate 3-phosphatidyltransferase | Glycerol-3-phosphate + CDP-1,2-diisoheptadecanoylglycerol <=> CMP + Diisoheptadecanoylphosphatidylglycerophosphate | cytosol | 2.7.8.5 | peg.3898 | -
rxn10265: isoheptadecanoyl-Phosphatidylglycerophosphate phosphohydrolase | H2O + Diisoheptadecanoylphosphatidylglycerophosphate => Phosphate + H+ + Diisoheptadecanoylphosphatidylglycerol | cytosol | 3.1.3.27 | INITIAL GAP FILLING | -
rxn10337: isoheptadecanoyl-cardiolipin synthase | 2 Diisoheptadecanoylphosphatidylglycerol <=> Glycerol + Isoheptadecanoylcardiolipin (B. subtilis) | cytosol | - | (peg.1415) or (peg.1956) or (peg.2191) or (peg.5481) or (peg.892) | -
rxn10342: isohexadecanoyl-cardiolipin synthase | 2 Diisohexadecanoylphosphatidylglycerol <=> Glycerol + Isohexadecanoylcardiolipin (B. subtilis) | cytosol | - | (peg.1415) or (peg.1956) or (peg.2191) or (peg.5481) or (peg.892) | -
rxn10340: isopentadecanoyl-cardiolipin synthase | 2 Diisopentadecanoylphosphatidylglycerol <=> Glycerol + Isopentadecanoylcardiolipin (B. subtilis) | cytosol | - | (peg.1415) or (peg.1956) or (peg.2191) or (peg.5481) or (peg.892) | -
rxn10339: isotetradecanoyl-cardiolipin synthase | 2 Diisotetradecanoylphosphatidylglycerol <=> Glycerol + Isotetradecanoylcardiolipin (B. subtilis) | cytosol | - | (peg.1415) or (peg.1956) or (peg.2191) or (peg.5481) or (peg.892) | -
rxn10334: palmitoyl-cardiolipin synthase | 2 Phosphatidylglycerol dihexadecanoyl <=> Glycerol + Palmitoylcardiolipin (B. subtilis) | cytosol | - | (peg.1415) or (peg.1956) or (peg.2191) or (peg.5481) or (peg.892) | -
rxn08669: Glycerophosphodiester phosphodiesterase (Glycerophosphoglycerol) | H2O + Glycerophosphoglycerol <=> Glycerol-3-phosphate + Glycerol | cytosol | 3.1.4.46 | (peg.2763) or (peg.3567) or (peg.4355) or (peg.860) | -
rxn10208: isopentadecanoyl-glycerol-3-phosphate O-acyltransferase | Glycerol-3-phosphate + fa3coa => CoA + 1-isopentadecanoyl-sn-glycerol 3-phosphate | cytosol | 2.3.1.15 | (peg.3394 and peg.3967) or (peg.3662 and peg.3967) | -
rxn10217: isopentadecanoyl-1-acylglycerol-3-phosphate O-acyltransferase | fa3coa + 1-isopentadecanoyl-sn-glycerol 3-phosphate => CoA + 1,2-diisopentadecanoyl-sn-glycerol 3-phosphate | cytosol | 2.3.1.51 | (peg.2366) or (peg.509) | -
rxn10223: isopentadecanoyl-phosphatidate cytidylyltransferase | CTP + 1,2-diisopentadecanoyl-sn-glycerol 3-phosphate <=> PPi + CDP-1,2-diisopentadecanoylglycerol | cytosol | 2.7.7.41 | peg.3937 | -
rxn10262: isopentadecanoyl-CDPdiacylglycerol:sn-glycerol-3-phosphate 3-phosphatidyltransferase | Glycerol-3-phosphate + CDP-1,2-diisopentadecanoylglycerol <=> CMP + Diisopentadecanoylphosphatidylglycerophosphate | cytosol | 2.7.8.5 | peg.3898 | -
rxn10229: isopentadecanoyl-CDPdiacylglycerol-serine O-phosphatidyltransferase | L-Serine + CDP-1,2-diisopentadecanoylglycerol => CMP + H+ + Diisopentadecanoylphosphatidylserine | cytosol | 2.7.8.8 | (peg.1200) or (peg.1626) | -
rxn10235: isopentadecanoyl-phosphatidylserine decarboxylase | 2 H+ + Diisopentadecanoylphosphatidylserine <=> CO2 + Diisopentadecanoylphosphatidylethanolamine | cytosol | 4.1.1.65 | peg.4521 | -
rxn10256: isopentadecanoyl-Diacylglycerol kinase | ATP + 1,2-Diisopentadecanoyl-sn-glycerol <=> ADP + 1,2-diisopentadecanoyl-sn-glycerol 3-phosphate | cytosol | 2.7.1.107 | peg.4483 | -
rxn08556: glycerol-3-phosphate dehydrogenase (ubiquinone-8) | Glycerol-3-phosphate + Ubiquinone-8 => Glycerone-phosphate + Ubiquinol-8 | cytosol | 1.1.99.5 | peg.1264 | -
rxn01870: D-Fructose 1-phosphate D-glyceraldehyde-3-phosphate-lyase | D-fructose-1-phosphate <=> Glycerone-phosphate + D-Glyceraldehyde | cytosol | 4.1.2.13 | peg.5470 | -
rxn00743: Glycerone phosphate phosphohydrolase (alkaline optimum) | H2O + Glycerone-phosphate => Phosphate + H+ + Glycerone | cytosol | 3.1.3.1 | (peg.3067) or (peg.4530) | -
rxn09108: Phosphatidylglycerol synthase (n-C12:0) | Glycerol-3-phosphate + CDP-1,2-didodecanoylglycerol <=> CMP + Phosphatidylglycerophosphate didodecanoyl | cytosol | 2.7.8.5 | peg.3898 | -
rxn10206: anteisoheptadecanoyl-glycerol-3-phosphate O-acyltransferase | Glycerol-3-phosphate + fa12coa => CoA + 1-anteisoheptadecanoyl-sn-glycerol 3-phosphate | cytosol | 2.3.1.15 | (peg.3394 and peg.3967) or (peg.3662 and peg.3967) | -
rxn10215: anteisoheptadecanoyl-1-acylglycerol-3-phosphate O-acyltransferase | fa12coa + 1-anteisoheptadecanoyl-sn-glycerol 3-phosphate => CoA + 1,2-dianteisoheptadecanoyl-sn-glycerol 3-phosphate | cytosol | 2.3.1.51 | (peg.2366) or (peg.509) | -
rxn10221: anteisoheptadecanoyl-phosphatidate cytidylyltransferase | CTP + 1,2-dianteisoheptadecanoyl-sn-glycerol 3-phosphate <=> PPi + CDP-1,2-dianteisoheptadecanoylglycerol | cytosol | 2.7.7.41 | peg.3937 | -
rxn10227: anteisoheptadecanoyl-CDPdiacylglycerol-serine O-phosphatidyltransferase | L-Serine + CDP-1,2-dianteisoheptadecanoylglycerol => CMP + H+ + Dianteisoheptadecanoylphosphatidylserine | cytosol | 2.7.8.8 | (peg.1200) or (peg.1626) | -
rxn10233: anteisoheptadecanoyl-phosphatidylserine decarboxylase | 2 H+ + Dianteisoheptadecanoylphosphatidylserine <=> CO2 + Dianteisoheptadecanoylphosphatidylethanolamine | cytosol | 4.1.1.65 | peg.4521 | -
bio00092: Biomass | 40 H2O + 40 ATP + 3.5966e-06 NAD + 3.21316e-06 NADP + 3.11643e-06 CoA + 1.35281e-05 PPi + 3.04081e-06 FAD + 9.67867e-06 Pyridoxal phosphate + 5.9673e-06 S-Adenosyl-L-methionine + 6.88137e-06 AMP + 3.87777e-06 Heme + 4.329e-05 Mn2+ + 5.39898e-06 GDP + 3.663e-05 Zn2+ + 4.57875e-06 GTP + 7.78089e-06 GSH + 7.39426e-06 CMP + 2.48016e-05 Sulfate + 4.96032e-06 CTP + 5.62873e-06 TPP + 3.77929e-05 Cu2+ + 5.95238e-05 Ca2+ + 5.37461e-06 Tetrahydrofolate + 5.93754e-06 CDP + 6.80272e-05 Cl- + 2.6455e-05 Putrescine + 6.57722e-06 GMP + 4.03551e-05 Co2+ + 5.0551e-06 10-Formyltetrahydrofolate + 6.10501e-05 K+ + 6.33232e-06 Riboflavin + 9.92063e-05 Mg + 1.60875e-05 Spermidine + 5.20996e-06 5-Methyltetrahydrofolate + 2.62219e-06 Siroheme + 1.42401e-05 Bactoprenyl diphosphate + 4.2517e-05 Fe2+ + 4.2517e-05 fe3 + 9.86497e-07 tcam + 0.025 DNA + 0.05 mRNA + 0.5 Protein + 6.66933e-06 ACP + 3.39167e-06 2-Demethylmenaquinone 8 + 3.32535e-06 Menaquinone 8 + 1.11557e-05 phosphatidylethanolamine dioctadecanoyl + 1.0725e-05 Phosphatidylglycerol dioctadecanoyl + 6.6387e-06 Peptidoglycan polymer (n subunits) + 1.57353e-06 glycerol teichoic acid (n=45), linked, unsubstituted + 1.13852e-06 glycerol teichoic acid (n=45), linked, D-ala substituted + 8.40653e-07 glycerol teichoic acid (n=45), linked, glucose substituted + 1.15902e-05 Diisoheptadecanoylphosphatidylethanolamine + 1.15902e-05 Dianteisoheptadecanoylphosphatidylethanolamine + 1.11259e-05 Diisoheptadecanoylphosphatidylglycerol + 1.11259e-05 Dianteisoheptadecanoylphosphatidylglycerol + 2.84803e-06 Stearoyllipoteichoic acid (n=24), linked, unsubstituted + 2.8654e-06 Isoheptadecanoyllipoteichoic acid (n=24), linked, unsubstituted + 2.8654e-06 Anteisoheptadecanoyllipoteichoic acid (n=24), linked, unsubstituted + 1.54653e-06 Stearoyllipoteichoic acid (n=24), linked, glucose substituted + 1.55164e-06 Isoheptadecanoyllipoteichoic acid (n=24), linked, glucose substituted + 1.55164e-06 Anteisoheptadecanoyllipoteichoic acid (n=24), linked, glucose substituted + 1.38621e-06 Stearoyllipoteichoic acid (n=24), linked, N-acetyl-D-glucosamine + 1.39031e-06 Isoheptadecanoyllipoteichoic acid (n=24), linked, N-acetyl-D-glucosamine + 1.39031e-06 Anteisoheptadecanoyllipoteichoic acid (n=24), linked, N-acetyl-D-glucosamine + 2.08063e-06 Stearoyllipoteichoic acid (n=24), linked, D-alanine substituted + 2.08988e-06 Isoheptadecanoyllipoteichoic acid (n=24), linked, D-alanine substituted + 2.08988e-06 Anteisoheptadecanoyllipoteichoic acid (n=24), linked, D-alanine substituted + 5.69995e-06 Stearoylcardiolipin (B. subtilis) + 5.92698e-06 Isoheptadecanoylcardiolipin (B. subtilis) + 5.92698e-06 Anteisoheptadecanoylcardiolipin (B. subtilis) => 40 ADP + 40 Phosphate + 40 H+ + Biomass + 6.66933e-06 apo-ACP + 1.01914e-05 Peptidoglycan polymer (n-1 subunits) | cytosol | - | BOF | -
rxn06022: [Acyl-carrier-protein] 4'-pantetheine-phosphohydrolase | H2O + ACP <=> Phosphopantetheine + apo-ACP | cytosol | 3.1.4.14 | GAP FILLING | -
rxn10195: Teichoic acid (glucose substituted) export | Prenol-45n teichoic acid-glucose substituted + Peptidoglycan polymer (n-1 subunits) <=> Undecaprenylphosphate + glycerol teichoic acid (n=45), linked, glucose substituted | cytosol | 3.6.3.40 | peg.5403 and peg.5404 | -
rxn03904: UDPMurAc(oyl-L-Ala-D-gamma-Glu-L-Lys-D-Ala-D-Ala):undecaprenyl- | Undecaprenylphosphate + UDP-N-acetylmuramoyl-L-alanyl-D-glutamyl-6-carboxy-L-lysyl-D-alanyl- D-alanine <=> UMP + Undecaprenyl-diphospho-N-acetylmuramoyl-L-alanyl-D-glutamyl-meso-2-6-diaminopimeloyl-D-alanyl-D-alanine | cytosol | 2.7.8.13 | peg.4026 | -
rxn01674: dCTP:uridine 5'-phosphotransferase | Uridine + dCTP <=> UMP + dCDP | cytosol | 2.7.1.48 | peg.4561 | -
rxn01370: dGTP:uridine 5'-phosphotransferase | dGTP + Uridine <=> UMP + dGDP | cytosol | 2.7.1.48 | peg.4561 | -
rxn00712: UTP:uridine 5'-phosphotransferase | UTP + Uridine <=> UDP + UMP | cytosol | 2.7.1.48 | peg.4561 | -
rxn01679: dUTP:uridine 5'-phosphotransferase | Uridine + dUTP <=> UMP + dUDP | cytosol | 2.7.1.48 | peg.4561 | -
rxn01129: dATP:uridine 5'-phosphotransferase | dATP + Uridine <=> UMP + dADP | cytosol | 2.7.1.48 | peg.4561 | -
rxn00119: ATP:nucleoside-phosphate phosphotransferase | ATP + UMP <=> ADP + UDP | cytosol | 2.7.4.4 | (peg.1957) or (peg.3940) | -
rxn09996: teichuronic acid (n=45), unlinked, GalNAc-GlcA repeated | 45 UDPglucuronate + 45 UDP-N-acetyl-D-galactosamine <=> 45 UDP + 45 H+ + 45 UMP + teichuronic acid (GlcA + GalNac, 45 repeating unit) | cytosol | - | peg.1798 | -
rxn03903: UDPMurAc(oyl-L-Ala-D-gamma-Glu-L-Lys-D-Ala-D-Ala):undecaprenyl- | Undecaprenylphosphate + UDPMurAc(oyl-L-Ala-D-gamma-Glu-L-Lys-D-Ala-D-Ala) <=> UMP + MurAc(oyl-L-Ala-D-gamma-Glu-L-Lys-D-Ala-D-Ala)-diphospho- undecaprenol | cytosol | 2.7.8.13 | peg.4026 | -
rxn01516: dTTP:uridine 5'-phosphotransferase | Uridine + TTP <=> UMP + dTDP | cytosol | 2.7.1.48 | peg.4561 | -
rxn08040: UDP-N-acetylglucosamine:undecaprenylphosphate N-acetylglucosamine -1-phosphate transferase | UDP-N-acetylglucosamine + Undecaprenylphosphate <=> UMP + Undecaprenyl diphospho N-acetyl-glucosamine | cytosol | 2.7.8.33 | peg.5337 | -
rxn10197: TECA4S | H2O + 30 UDP-glucose + 30 UDP-N-acetyl-D-galactosamine <=> 30 UDP + 30 UMP + tcam | cytosol | - | INITIAL GAP FILLING | -
rxn03852: UDP-N-acetyl-D-mannosamine:N-acetyl-beta-D- | UDP-N-acetyl-D-mannosamine + Undecaprenyl diphospho N-acetyl-glucosamine <=> UDP + N-Acetyl-beta-D-mannosaminyl-1,4-N-acetyl-D- glucosaminyldiphosphoundecaprenol | cytosol | 2.4.1.187 | (peg.2943) or (peg.5550) | -
rxn10192: CDP-glycerol:poly(glycerophosphate) glycerophosphotransferase | 45 CDPglycerol + N-Acetyl-beta-D-mannosaminyl-1,4-N-acetyl-D- glucosaminyldiphosphoundecaprenol <=> 45 CMP + Prenol-45n teichoic acid | cytosol | 2.7.8.12 | INITIAL GAP FILLING | -
rxn10193: Poly(glycerol-phosphate) alpha-glucosyltransferase | 45 UDP-glucose + Prenol-45n teichoic acid <=> 45 UDP + Prenol-45n teichoic acid-glucose substituted | cytosol | 2.4.1.52 | peg.5551 | -
rxn10194: Teichoic acid (unsubstituted) export | Prenol-45n teichoic acid + Peptidoglycan polymer (n-1 subunits) <=> Undecaprenylphosphate + glycerol teichoic acid (n=45), linked, unsubstituted | cytosol | 3.6.3.40 | peg.5403 and peg.5404 | -
rxn10196: Teichoic acid (D-alanine substituted) export | Prenol-45n teichoic acid-alanine substituted + Peptidoglycan polymer (n-1 subunits) <=> Undecaprenylphosphate + glycerol teichoic acid (n=45), linked, D-ala substituted | cytosol | 3.6.3.40 | peg.5403 and peg.5404 | -
rxn10191: D-alanine-poly(phosphoribitol) ligase | 45 ATP + 45 D-Alanine + Prenol-45n teichoic acid => 45 PPi + 45 AMP + Prenol-45n teichoic acid-alanine substituted | cytosol | 6.1.1.13 | peg.1579 and peg.1580 and peg.1581 and peg.1582 | -
rxn10060: NAD kinase (dTTP) | NAD + TTP <=> NADP + dTDP | cytosol | 2.7.1.23 | peg.1424 | -
rxn01515: dTTP:cytidine 5'-phosphotransferase | TTP + Cytidine <=> CMP + dTDP | cytosol | 2.7.1.48 | peg.4561 | -
rxn03933: UDP-N-acetylglucosamine-N-acetylmuramyl-(pentapeptide)pyrophosphoryl-undecaprenol N-acetylglucosamine transferase | UDP-N-acetylglucosamine + MurAc(oyl-L-Ala-D-gamma-Glu-L-Lys-D-Ala-D-Ala)-diphospho- undecaprenol <=> UDP + Undecaprenyl-diphospho-N-acetylmuramoyl-(N-acetylglucosamine)-L-alanyl-gamma-D-glutamyl-L-lysyl-D-alanyl-D-alanine | cytosol | 2.4.1.227 | (peg.4023) or (peg.4436) | -
rxn03407: Undecaprenyl-diphospho-N-acetylmuramoyl-(N-acetylglucosamine)- | ATP + NH3 + Undecaprenyl-diphospho-N-acetylmuramoyl-(N-acetylglucosamine)-L-alanyl-gamma-D-glutamyl-L-lysyl-D-alanyl-D-alanine => ADP + Phosphate + H+ + Undecaprenyl-diphospho-N-acetylmuramoyl-(N-acetylglucosamine)-L-alanyl-D-isoglutaminyl-L-lysyl-D-alanyl-D-alanine | cytosol | 6.3.1.2 | peg.3818 | -
rxn09562: guanylate kinase (GMP:dATP) | dATP + GMP <=> GDP + dADP | cytosol | 2.7.4.8 | peg.3985 | -
rxn01128: dATP:cytidine 5'-phosphotransferase | dATP + Cytidine <=> CMP + dADP | cytosol | 2.7.1.48 | peg.4561 | -
rxn00839: ATP:nucleoside-diphosphate phosphatransferase | ATP + dADP <=> ADP + dATP | cytosol | 2.7.4.6 | peg.1722 | -